One subsystem of blankName (kaist-sbml/BtaSBML2964), a genome-scale metabolic model of Homo sapiens: 71 reactions and 41 genes.

1. Arachidonate:oxygen oxidoreductase, EC 1.14.99.1
   arachidonate + 2 O2 -> prostaglandin G2  (endoplasmic reticulum)
   Genes: PTGS2 or PTGS1
   Evidence: PMID 4521806, 4776443

2. MAR01307, EC 1.14.99.1
   2 H+ + prostaglandin G2 -> H2O + prostaglandin H2  (endoplasmic reticulum)
   Genes: PTGS2 or PTGS1
   Evidence: PMID 4514999

3. (5Z,13E)-(15S)-9alpha,11alpha-Epidioxy-15-hydroxyprosta-5,13- dienoate 6-isomerase, EC 5.3.99.4
   prostaglandin H2 -> prostaglandin I2  (endoplasmic reticulum)
   Genes: PTGIS
   Evidence: PMID 15115769

4. MAR01310
   6-oxo-prostaglandin F1alpha <-> H2O + prostaglandin I2  (endoplasmic reticulum)
   Evidence: PMID 10534257

5. (5Z,13E)-(15S)-9alpha,11alpha-Epidioxy-15-hydroxyprosta-5,13-thromboxane-A2-isomerase, EC 5.3.99.5
   prostaglandin H2 -> thromboxane A2  (endoplasmic reticulum)
   Genes: TBXAS1
   Evidence: PMID 7925341, 11465543

6. MAR01315
   H2O + thromboxane A2 <-> thromboxane B2  (endoplasmic reticulum)

7. NAD Dependent 11-Hydroxythromboxane B2 Dehydrogenase
   11-dehydro-thromboxane B2 + H+ + NADH <-> NAD+ + thromboxane B2  (cytosol)

8. MAR01319
   6-oxo-prostaglandin E1 + H+ + NADH <-> 6-oxo-prostaglandin F1alpha + NAD+  (cytosol)

9. MAR01318
   6-oxo-prostaglandin F1alpha <-> H2O + prostaglandin I2  (cytosol)

10. MAR01320
   6-oxo-prostaglandin F1alpha + 2 H+ + 2 NADH <-> H2O + 2 NAD+ + prostaglandin F1alpha  (cytosol)

11. MAR01321, EC 4.2.1.-
   H2O + prostaglandin A2 <-> prostaglandin E2  (cytosol)
   Genes: RPP14 or SCARF2
   Evidence: PMID 10200320, 234423

12. MAR01324
   H2O + prostaglandin B2 <-> prostaglandin E2  (cytosol)
   Evidence: PMID 11447235

13. MAR01341, EC 3.1.-.-
   H2O + prostaglandin-PGE2-glyceryl ester <-> glycerol + H+ + prostaglandin E2  (cytosol)
   Evidence: PMID 11447235

14. MAR01342, EC 3.1.-.-
   H2O + prostaglandin-PGE2-1-glyceryl ester <-> glycerol + H+ + prostaglandin E2  (cytosol)
   Evidence: PMID 11447235

15. MAR01343, EC 3.1.-.-
   H2O + prostaglandin-PGE2-3-glyceryl ester <-> glycerol + H+ + prostaglandin E2  (cytosol)
   Evidence: PMID 11447235

16. MAR01347, EC 3.5.1.99
   2-arachidonoylglycerol + H2O <-> arachidonate + glycerol + H+  (cytosol)
   Genes: FAAH
   Evidence: PMID 12023533, 11585048

17. fatty acylamide amidohydrolase, EC 3.5.1.99
   arachidonate + ethanolamine -> anandamide + H2O  (cytosol)
   Genes: FAAH
   Evidence: PMID 11585048, 12023533, 12060782, 11585048

18. MAR01355
   arachidonate + O2 -> 8-peroxy-(5Z,9E,11Z,14Z)-eicosatetraenoate + H+  (cytosol)
   Evidence: PMID 2123555

19. MAR01356
   8-peroxy-(5Z,9E,11Z,14Z)-eicosatetraenoate + ascorbate + O2 -> 5,9-cyclo-6,8-cycloperoxy-12-hydroperoxy-(10E,14Z)-eicosadienoate + monodehydroascorbate  (cytosol)
   Evidence: PMID 2123555

20. MAR01357
   5,9-cyclo-6,8-cycloperoxy-12-hydroperoxy-(10E,14Z)-eicosadienoate + 2 ascorbate -> 5,9-cyclo-6,8,12-trihydroxy-(10E,14Z)-eicosadienoic acid + 2 dehydroascorbic acid + H2O  (cytosol)
   Evidence: PMID 2123555

21. MAR01358
   arachidonate + O2- -> 9-peroxy-(5Z,7E,11Z,14Z)-eicosatetraenoate + H+  (cytosol)
   Evidence: PMID 2123555

22. MAR01359
   9-peroxy-(5Z,7E,11Z,14Z)-eicosatetraenoate + ascorbate + O2 -> 9,11-cycloperoxy-5-hydroperoxy-(6E,14Z)-eicosadienoate + monodehydroascorbate  (cytosol)
   Evidence: PMID 2123555

23. MAR01360
   9,11-cycloperoxy-5-hydroperoxy-(6E,14Z)-eicosadienoate + 2 ascorbate -> 5,9,11-trihydroxyprosta-(6E,14Z)-dien-1-oate + 2 dehydroascorbic acid + H2O  (cytosol)
   Evidence: PMID 2123555

24. MAR01361
   arachidonate + O2- -> 11-peroxy-(5Z,8Z,12E,14Z)-eicosatetraenoate + H+  (cytosol)
   Evidence: PMID 2123555

25. MAR01362
   11-peroxy-(5Z,8Z,12E,14Z)-eicosatetraenoate + ascorbate + O2 -> 9,11-cycloperoxy-15-hydroperoxy-(5Z,13E)-eicosadienoate + monodehydroascorbate  (cytosol)
   Evidence: PMID 2123555

26. MAR01363
   9,11,15-trihydroxyprosta-(5Z,13E)-dien-1-oate + H2O <-> 9,11-cycloperoxy-15-hydroperoxy-(5Z,13E)-eicosadienoate + 4 H+  (cytosol)
   Evidence: PMID 2123555

27. MAR01364
   arachidonate + O2- -> 12-peroxy-(5Z,8Z,10E,14Z)-eicosatetraenoate + H+  (cytosol)
   Evidence: PMID 2123555

28. MAR01365
   12-peroxy-(5Z,8Z,10E,14Z)-eicosatetraenoate + ascorbate + O2 -> 11,15-cyclo-12,14-cycloperoxy-8-hydroperoxy-(5Z,9E)-eicosadienoate + monodehydroascorbate  (cytosol)
   Evidence: PMID 2123555

29. MAR01366
   11,15-cyclo-12,14-cycloperoxy-8-hydroperoxy-(5Z,9E)-eicosadienoate + 4 H+ <-> 11,15-cyclo-8,12,14-trihydroxy-(5Z,9E)-eicosadienoic acid + H2O  (cytosol)
   Evidence: PMID 2123555

30. MAR01322, EC 5.3.-.-
   prostaglandin A2 <-> prostaglandin C2  (cytosol)
   Evidence: PMID 234423

31. MAR01323, EC 5.3.3.9
   prostaglandin B2 <-> prostaglandin C2  (cytosol)
   Evidence: PMID 234423

32. (5Z,13E)-(15S)-9alpha,11alpha,15-Trihydroxyprosta-5,13-dienoate:NAD+ 15-oxidoreductase
   15-keto-prostaglandin F2alpha + H+ + NADH <-> NAD+ + prostaglandin F2alpha  (cytosol)

33. MAR01325, EC 1.1.1.188
   NAD+ + prostaglandin F2alpha -> H+ + NADH + prostaglandin H2  (cytosol)
   Genes: AKR1C3

34. (5Z,13E)-(15S)-9alpha,11alpha-epidioxy-15-hydroxyprosta-5,13- dienoate E-isomerase, EC 5.3.99.3
   prostaglandin H2 -> prostaglandin E2  (cytosol)
   Genes: PTGES3 or PTGES2 or PTGES
   Evidence: PMID 10922363

35. (5Z,13E)-(15S)-9alpha,11alpha-epidioxy-15-hydroxyprosta-5,13- dienoate D-isomerase, EC 5.3.99.2
   prostaglandin H2 -> prostaglandin D2  (cytosol)
   Genes: PTGDS or HPGDS

36. (5Z,13E)-(15S)-9alpha,11alpha,15-trihydroxyprosta-5,13-dienoate:NADP+ 11-oxidoreductase, EC 1.1.1.188
   H+ + NADPH + prostaglandin D2 <-> NADP+ + prostaglandin F2alpha  (cytosol)
   Genes: AKR1C3

37. MAR01326, EC 1.1.1.188
   NADP+ + prostaglandin F2alpha -> H+ + NADPH + prostaglandin H2  (cytosol)
   Genes: AKR1C3
   Evidence: PMID 12543809, 7948008

38. MAR01339, EC 5.3.99.5
   12(S)-HHT + H+ + malonic-dialdehyde <-> prostaglandin H2  (cytosol)
   Genes: TBXAS1
   Evidence: PMID 6812567, 6440597, 11097184, 6440597

39. (5Z,13E)-(15S)-9alpha,11alpha,15-trihydroxyprosta-5,13-dienoate:NADP+ 9-oxidoreductase, EC 1.1.1.184, 1.1.1.189
   NADP+ + prostaglandin F2alpha -> H+ + NADPH + prostaglandin E2  (cytosol)
   Genes: DHRS4 or CBR1 or CBR3 or AKR1C3

40. MAR01332
   H2O + prostaglandin J2 <-> prostaglandin D2  (cytosol)
   Evidence: PMID 9755286, 10200320, 10200320, 11786541, 8521498, 8521498, 11786541

41. MAR01334
   15-deoxy-PGD2 + H2O <-> prostaglandin D2  (cytosol)
   Evidence: PMID 8521498, 11786541

42. (5Z,13E)-(15S)-9alpha,15-dihydroxy-11-oxoprosta-5,13-dienoate:NADP+ 15-oxidoreductase
   15-dehydro-prostaglandin D2 + H+ + NADPH <-> NADP+ + prostaglandin D2  (cytosol)

43. MAR01338
   15-deoxy-delta-12,14-PGD2 + H2O <-> prostaglandin D2  (cytosol)

44. MAR01383
   9-deoxy-delta12-PGD2 + H2O <-> 2 H+ + prostaglandin D2  (cytosol)
   Evidence: PMID 9755286

45. MAR01333
   H2O + prostaglandin J2 <-> prostaglandin D2  (endoplasmic reticulum)
   Evidence: PMID 9755286, 10200320, 10200320, 11786541, 8521498, 8521498, 11786541

46. MAR01335
   delta-12-prostaglandin J2 + H2O <-> prostaglandin D2  (endoplasmic reticulum)
   Evidence: PMID 9755286

47. MAR01337
   13,14-dihydro-15-keto-PGD2 <-> 15-dehydro-prostaglandin D2 + 2 H+  (cytosol)

48. MAR01344, EC 1.1.1.141
   15-oxo-prostaglandin E2-glyceryl ester + H+ + NADPH <-> NADP+ + prostaglandin-PGE2-glyceryl ester  (cytosol)
   Genes: HPGD

49. MAR01345
   H2O + prostaglandin-PGB2-glyceryl ester <-> prostaglandin-PGE2-glyceryl ester  (cytosol)
   Evidence: PMID 11447235

50. MAR01352, EC 3.1.3.4
   1-lyso-2-arachidonoyl-phosphatidate + H2O <-> 2-arachidonoylglycerol + Pi  (cytosol)
   Genes: PLPP1 or LPIN2 or PLPPR2 or PLPPR4 or PLPPR3 or LPIN3 or LPIN1 or PLPP2 or PLPP3 or PLPP4
   Evidence: PMID 11641243

51. MAR01350, EC 1.14.99.1
   2-arachidonoylglycerol + O2 -> 12-hydroperoxyeicosatetraenoate-glyceryl-ester  (cytosol)
   Genes: PTGS2 or PTGS1
   Evidence: PMID 12244105

52. MAR01370, EC 2.5.1.18
   GSH + prostaglandin A2 <-> S-(PGA2)-glutathione  (cytosol)
   Genes: MGST1 or GSTO2 or GSTP1 or GSTZ1 or GSTT2 or GSTM1 or GSTM3 or MGST3 or PTGES or GSTO1 or HPGDS or GSTA4 or GSTK1 or GSTA2
   Evidence: PMID 9755286

53. MAR01374
   15-deoxy-delta-12,14-PGJ2 + H2O <-> delta-12-prostaglandin J2  (cytosol)

54. MAR01373
   delta-12-prostaglandin J2 <-> prostaglandin J2  (cytosol)

55. MAR01367, EC 1.1.1.188, 2.5.1.18
   GSH + prostaglandin J2 <-> S-(PGJ2)-glutathione  (cytosol)
   Genes: MGST1 or GSTO2 or GSTP1 or GSTZ1 or GSTT2 or GSTM1 or GSTM3 or MGST3 or PTGES or GSTO1 or HPGDS or GSTA4 or AKR1C3 or GSTK1 or GSTA2
   Evidence: PMID 9755286, 9755286

56. MAR01375
   15-deoxy-prostaglandin J2 + H2O <-> prostaglandin J2  (cytosol)
   Evidence: PMID 10200320, 8521498, 11786541

57. MAR01376
   15-deoxy-prostaglandin J2 + H2O <-> delta-12-prostaglandin J2  (cytosol)
   Evidence: PMID 11786541, 8521498, 11786541, 8521498

58. MAR01379, EC 2.5.1.18
   delta-12-prostaglandin J2 + GSH <-> S-(9-deoxy-delta9,12-PGD2)-glutathione  (cytosol)
   Genes: MGST1 or GSTO2 or GSTP1 or GSTZ1 or GSTT2 or GSTM1 or GSTM3 or MGST3 or PTGES or GSTO1 or HPGDS or GSTA4 or GSTK1 or GSTA2
   Evidence: PMID 9755286

59. MAR01382, EC 1.1.1.188
   H+ + NADPH + S-(9-deoxy-delta9,12-PGD2)-glutathione <-> NADP+ + S-(11-OH-9-deoxy-delta9,12-PGD2)-glutathione  (cytosol)
   Genes: AKR1C3
   Evidence: PMID 9755286

60. MAR01384, EC 2.5.1.18
   9-deoxy-delta12-PGD2 + GSH <-> S-(9-deoxy-delta12-PGD2)-glutathione  (cytosol)
   Genes: MGST1 or GSTO2 or GSTP1 or GSTZ1 or GSTT2 or GSTM1 or GSTM3 or MGST3 or PTGES or GSTO1 or HPGDS or GSTA4 or GSTK1 or GSTA2
   Evidence: PMID 9755286

61. MAR01387, EC 1.1.1.188
   H+ + NADPH + S-(9-deoxy-delta12-PGD2)-glutathione <-> NADP+ + S-(11-hydroxy-9-deoxy-delta12-PGD2)-glutathione  (cytosol)
   Genes: AKR1C3
   Evidence: PMID 9755286

62. MAR01388, EC 1.13.11.33
   dihomo-gamma-linolenate + O2 -> 15-HpETrE  (cytosol)
   Genes: ALOX15 or ALOX15B

63. MAR01389
   15(S)-HETrE + H2O <-> 15-HpETrE + 2 H+  (cytosol)
   Evidence: PMID 10617998, 1329675

64. MAR01390, EC 1.14.99.1
   dihomo-gamma-linolenate + 2 O2 -> prostaglandin G1  (cytosol)
   Genes: PTGS2 or PTGS1
   Evidence: PMID 9115911, 9732298

65. MAR01391, EC 1.14.99.1
   dihomo-gamma-linolenate + 2 O2 -> prostaglandin G1  (endoplasmic reticulum)
   Genes: PTGS2 or PTGS1
   Evidence: PMID 9115911, 9732298

66. MAR01393, EC 1.14.99.1
   2 H+ + prostaglandin G1 <-> H2O + prostaglandin H1  (endoplasmic reticulum)
   Genes: PTGS2 or PTGS1

67. MAR01395, EC 4.2.1.-
   H2O + prostaglandin A1 <-> prostaglandin E1  (cytosol)
   Genes: RPP14 or SCARF2
   Evidence: PMID 234423

68. MAR01394, EC 5.3.99.3
   prostaglandin E1 <-> prostaglandin H1  (cytosol)
   Genes: PTGES3 or PTGES2 or PTGES
   Evidence: PMID 9732298, 9115911

69. MAR01398, EC 2.5.1.18
   GSH + prostaglandin A1 <-> S-(PGA1)-glutathione  (cytosol)
   Genes: MGST1 or GSTO2 or GSTP1 or GSTZ1 or GSTT2 or GSTM1 or GSTM3 or MGST3 or PTGES or GSTO1 or HPGDS or GSTA4 or GSTK1 or GSTA2
   Evidence: PMID 9755286

70. MAR01401, EC 5.3.3.9
   prostaglandin A1 <-> prostaglandin C1  (cytosol)
   Evidence: PMID 234423

71. MAR01402, EC 5.3.3.9
   prostaglandin B1 <-> prostaglandin C1  (cytosol)
   Evidence: PMID 234423

Genes: PTGS2, PTGS1, PTGIS, PTGES3, PTGES2, PTGES, TBXAS1, RPP14, SCARF2, AKR1C3, DHRS4, CBR1, CBR3, PTGDS, HPGDS, HPGD, FAAH, PLPP1, LPIN2, PLPPR2, PLPPR4, PLPPR3, LPIN3, LPIN1, PLPP2, PLPP3, PLPP4, MGST1, GSTO2, GSTP1, GSTZ1, GSTT2, GSTM1, GSTM3, MGST3, GSTO1, GSTA4, GSTK1, GSTA2, ALOX15, ALOX15B

Subsystem: Prostaglandin biosynthesis